Nucleotide metabolism - Arachis hypogaea (peanut)
KEGG pathway ahf01232
Organism: Arachis hypogaea (peanut) (Eukaryotes > Plants > Eudicots > Pea family)
Derived from the reference map by orthology, which does not show that the pathway is active here.
Class: Pathway map

Deoxyribonucleotide biosynthesis, ADP/GDP/CDP/UDP => dATP/dGTP/dCTP/dUTP (module M00053, complete in this genome):
Step 1: ADP => dADP. dADP + Thioredoxin disulfide + H2O <=> Thioredoxin + ADP (R02017, EC 1.17.4.1). Catalysed by ribonucleoside-diphosphate reductase subunit M1: 112733176, 112791190; ribonucleoside-diphosphate reductase subunit M2: 112697191, 112705375, 112722987, 112755086.
Step 2: dADP <=> dATP. ATP + dADP <=> ADP + dATP (R01137, EC 2.7.4.6). Catalysed by nucleoside-diphosphate kinase: 112710223, 112722206, 112732439, 112742529, 112749722, 112749723, 112771712, 112776055, 112790791, 112801417, 112804562.
Step 3: New starting compound: GDP => dGDP. dGDP + Thioredoxin disulfide + H2O <=> GDP + Thioredoxin (R02019, EC 1.17.4.1). Catalysed by ribonucleoside-diphosphate reductase subunit M1: 112733176, 112791190; ribonucleoside-diphosphate reductase subunit M2: 112697191, 112705375, 112722987, 112755086.
Step 4: dGDP <=> dGTP. ATP + dGDP <=> ADP + dGTP (R01857, EC 2.7.4.6). Catalysed by nucleoside-diphosphate kinase: 112710223, 112722206, 112732439, 112742529, 112749722, 112749723, 112771712, 112776055, 112790791, 112801417, 112804562.
Step 5: New starting compound: CDP => dCDP. dCDP + Thioredoxin disulfide + H2O <=> Thioredoxin + CDP (R02024, EC 1.17.4.1). Catalysed by ribonucleoside-diphosphate reductase subunit M1: 112733176, 112791190; ribonucleoside-diphosphate reductase subunit M2: 112697191, 112705375, 112722987, 112755086.
Step 6: dCDP <=> dCTP. ATP + dCDP <=> ADP + dCTP (R02326, EC 2.7.4.6). Catalysed by nucleoside-diphosphate kinase: 112710223, 112722206, 112732439, 112742529, 112749722, 112749723, 112771712, 112776055, 112790791, 112801417, 112804562.
Step 7: New starting compound: UDP <=> dUDP. dUDP + Thioredoxin disulfide + H2O <=> Thioredoxin + UDP (R02018, EC 1.17.4.1). Catalysed by ribonucleoside-diphosphate reductase subunit M1: 112733176, 112791190; ribonucleoside-diphosphate reductase subunit M2: 112697191, 112705375, 112722987, 112755086.
Step 8: dUDP <=> dUTP. ATP + dUDP <=> ADP + dUTP (R02331, EC 2.7.4.6). Catalysed by nucleoside-diphosphate kinase: 112710223, 112722206, 112732439, 112742529, 112749722, 112749723, 112771712, 112776055, 112790791, 112801417, 112804562.

Pyrimidine deoxyribonucleotide biosynthesis, UDP => dTTP (module M00938, complete in this genome):
Step 1: UDP <=> dUDP. Reaction R02018 (112733176, 112791190, 112697191, 112705375, 112722987, 112755086), as in step 7 of module M00053.
Step 2: dUDP <=> dUTP. Reaction R02331 (112710223, 112722206, 112732439, 112742529, 112749722, 112749723, 112771712, 112776055, 112790791, 112801417, 112804562), as in step 8 of module M00053.
Step 3: dUTP => dUMP. dUTP + H2O <=> dUMP + Diphosphate (R02100, EC 3.6.1.23). Catalysed by dUTP diphosphatase: 112702640, 112702643, 112714981, 112729584, 112748739, 112762989, 112765015, 112782790.
Step 4: dUMP => dTMP. dUMP + 5,10-Methylenetetrahydrofolate <=> Dihydrofolate + dTMP (R02101, EC 2.1.1.45). Catalysed by dihydrofolate reductase / thymidylate synthase: 112705584, 112716796, 112736912, 112764559, 112783199, 112789171.
Step 5: dTMP => dTDP. ATP + dTMP <=> ADP + dTDP (R02094, EC 2.7.4.9). Catalysed by dTMP kinase: 112707407, 112727839, 112748796, 112772070.
Step 6: dTDP <=> dTTP. ATP + dTDP <=> ADP + dTTP (R02093, EC 2.7.4.6). Catalysed by nucleoside-diphosphate kinase: 112710223, 112722206, 112732439, 112742529, 112749722, 112749723, 112771712, 112776055, 112790791, 112801417, 112804562.

Guanine ribonucleotide biosynthesis, IMP => GDP,GTP (module M00050, complete in this genome):
Step 1: IMP => Xanthosine 5'-phosphate. IMP + NAD+ + H2O <=> Xanthosine 5'-phosphate + NADH + H+ (R01130, EC 1.1.1.205). Catalysed by IMP dehydrogenase: 112697504, 112728051, 112750920, 112755729, 112762823, 112762824.
Step 2: Xanthosine 5'-phosphate => GMP. ATP + Xanthosine 5'-phosphate + Ammonia <=> AMP + Diphosphate + GMP (R01230, EC 6.3.5.2). Catalysed by GMP synthase (glutamine-hydrolysing): 112732737, 112790888. Alternatively: ATP + Xanthosine 5'-phosphate + L-Glutamine + H2O <=> AMP + Diphosphate + GMP + L-Glutamate (R01231, EC 6.3.5.2). Catalysed by GMP synthase (glutamine-hydrolysing): 112732737, 112790888.
Step 3: GMP <=> GDP. ATP + GMP <=> ADP + GDP (R00332, EC 2.7.4.8). Catalysed by guanylate kinase: 112696046, 112741142, 112755700, 112795834.
Step 4: GDP <=> GTP. ATP + GDP <=> ADP + GTP (R00330, EC 2.7.4.6). Catalysed by nucleoside-diphosphate kinase: 112710223, 112722206, 112732439, 112742529, 112749722, 112749723, 112771712, 112776055, 112790791, 112801417, 112804562.

Pyrimidine ribonucleotide biosynthesis, UMP => UDP/UTP,CDP/CTP (module M00052, complete in this genome):
Step 1: UMP <=> UDP. ATP + UMP <=> ADP + UDP (R00158, EC 2.7.4.14, 2.7.4.22). Catalysed by uridylate kinase: 112733129, 112791135; UMP-CMP kinase: 112698278, 112730707, 112737397, 112755237, 112776527, 112789470.
Step 2: UDP <=> UTP. ATP + UDP <=> ADP + UTP (R00156, EC 2.7.4.6). Catalysed by nucleoside-diphosphate kinase: 112710223, 112722206, 112732439, 112742529, 112749722, 112749723, 112771712, 112776055, 112790791, 112801417, 112804562.
Step 3: UTP => CTP. ATP + UTP + Ammonia <=> ADP + Orthophosphate + CTP (R00571, EC 6.3.4.2). Catalysed by CTP synthase: 112703051, 112710466, 112719702, 112771224, 112776176, 112796241. Alternatively: ATP + UTP + L-Glutamine + H2O <=> ADP + Orthophosphate + CTP + L-Glutamate (R00573, EC 6.3.4.2). Catalysed by CTP synthase: 112703051, 112710466, 112719702, 112771224, 112776176, 112796241.
Step 4: CTP <=> CDP. ATP + CDP <=> ADP + CTP (R00570, EC 2.7.4.6). Catalysed by nucleoside-diphosphate kinase: 112710223, 112722206, 112732439, 112742529, 112749722, 112749723, 112771712, 112776055, 112790791, 112801417, 112804562.

Adenine ribonucleotide biosynthesis, IMP => ADP,ATP (module M00049, complete in this genome):
Step 1: IMP => N6-(1,2-Dicarboxyethyl)-AMP. GTP + IMP + L-Aspartate <=> GDP + Orthophosphate + N6-(1,2-Dicarboxyethyl)-AMP (R01135, EC 6.3.4.4). Catalysed by adenylosuccinate synthase: 112703644, 112743688, 112771055, 112797073.
Step 2: N6-(1,2-Dicarboxyethyl)-AMP => AMP. N6-(1,2-Dicarboxyethyl)-AMP <=> Fumarate + AMP (R01083, EC 4.3.2.2). Catalysed by adenylosuccinate lyase: 112702442, 112703027, 112764469, 112772417.
Step 3: AMP <=> ADP. ATP + AMP <=> 2 ADP (R00127, EC 2.7.4.3). Catalysed by adenylate kinase: 112696492, 112697220, 112708170, 112722222, 112727303, 112737418, 112737948, 112742410, 112755118, 112759071, 112772230, 112789491, 112790092, 112804995; adenylate kinase: 112702599, 112738531, 112764803.
Step 4: ADP <=> ATP. ATP + NDP <=> ADP + Nucleoside triphosphate (R00331, EC 2.7.4.6). Catalysed by nucleoside-diphosphate kinase: 112710223, 112722206, 112732439, 112742529, 112749722, 112749723, 112771712, 112776055, 112790791, 112801417, 112804562.

Adenine ribonucleotide degradation, AMP => Urate (module M00958, partly present):
Step 1: AMP => IMP. AMP + H2O <=> IMP + Ammonia (R00181, EC 3.5.4.6). Catalysed by AMP deaminase: 112728020, 112734001, 112743673, 112750465, 112791870, 112797058.
Step 2: IMP => Inosine. IMP + H2O <=> Inosine + Orthophosphate (R01126, EC 3.1.3.5). Catalysed by 5'/3'-nucleotidase: 112706537, 112749875, 112769021, 112801265.
Step 3: From the substrate of step 1: AMP => Adenosine. AMP + H2O <=> Adenosine + Orthophosphate (R00183, EC 3.1.3.5). Catalysed by 5'/3'-nucleotidase: 112706537, 112749875, 112769021, 112801265.
Step 4: Adenosine => Inosine. Adenosine + H2O <=> Inosine + Ammonia (R01560, EC 3.5.4.4). Catalysed by adenosine deaminase: 112702652, 112723264.
Step 5: Inosine <=> Hypoxanthine. Reaction R01863. No gene is listed for this step.
Step 6: Hypoxanthine => Xanthine. Hypoxanthine + NAD+ + H2O <=> Xanthine + NADH + H+ (R01768, EC 1.17.1.4). Catalysed by xanthine dehydrogenase/oxidase: 112706649, 112771662. Alternatively: Hypoxanthine + Oxygen + H2O <=> Xanthine + Hydrogen peroxide (R01769, EC 1.17.3.2). Catalysed by xanthine dehydrogenase/oxidase: 112706649, 112771662.
Step 7: Xanthine => Urate. Xanthine + NAD+ + H2O <=> Urate + NADH + H+ (R02103, EC 1.17.1.4). Catalysed by xanthine dehydrogenase/oxidase: 112706649, 112771662. Alternatively: Xanthine + H2O + Oxygen <=> Urate + Hydrogen peroxide (R02107, EC 1.17.3.2). Catalysed by xanthine dehydrogenase/oxidase: 112706649, 112771662.

Further reactions:
GMP => Guanosine. GMP + H2O <=> Guanosine + Orthophosphate (R01227, EC 3.1.3.5). Catalysed by 5'/3'-nucleotidase: 112706537, 112749875, 112769021, 112801265.
ADP => AMP. ADP + H2O <=> AMP + Orthophosphate (R00122, EC 3.6.1.5). Catalysed by apyrase: 112750372, 112801619; apyrase: 112697026, 112697027, 112716873, 112754913, 112754914, 112754915, 112784188.
Adenine <=> AMP. AMP + Diphosphate <=> Adenine + 5-Phospho-alpha-D-ribose 1-diphosphate (R00190, EC 2.4.2.7). Catalysed by adenine phosphoribosyltransferase: 112698305, 112703069, 112706441, 112707917, 112749604, 112754185, 112765098, 112766369, 112766408, 112772517, 112777951, 112799686.
Hypoxanthine => IMP. IMP + Diphosphate <=> Hypoxanthine + 5-Phospho-alpha-D-ribose 1-diphosphate (R01132, EC 2.4.2.8). Catalysed by hypoxanthine phosphoribosyltransferase: 112712487, 112779597.
GDP => GMP. GDP + H2O <=> GMP + Orthophosphate (R00328, EC 3.6.1.5). Catalysed by apyrase: 112750372, 112801619; apyrase: 112697026, 112697027, 112716873, 112754913, 112754914, 112754915, 112784188.
dGMP => Deoxyguanosine. dGMP + H2O <=> Deoxyguanosine + Orthophosphate (R01968, EC 3.1.3.5, 3.1.3.89). Catalysed by 5'/3'-nucleotidase: 112706537, 112749875, 112769021, 112801265; 5'-deoxynucleotidase: 112699302, 112723484, 112750494, 112802717.
Guanine => GMP. GMP + Diphosphate <=> Guanine + 5-Phospho-alpha-D-ribose 1-diphosphate (R01229, EC 2.4.2.8). Catalysed by hypoxanthine phosphoribosyltransferase: 112712487, 112779597.
dGMP <=> dGDP. ATP + dGMP <=> ADP + dGDP (R02090, EC 2.7.4.8). Catalysed by guanylate kinase: 112696046, 112741142, 112755700, 112795834.
CDP => CMP. CDP + H2O <=> CMP + Orthophosphate (R00514, EC 3.6.1.5). Catalysed by apyrase: 112750372, 112801619; apyrase: 112697026, 112697027, 112716873, 112754913, 112754914, 112754915, 112784188.
Uracil => UMP. UMP + Diphosphate <=> Uracil + 5-Phospho-alpha-D-ribose 1-diphosphate (R00966, EC 2.4.2.9). Catalysed by uracil phosphoribosyltransferase: 112727812, 112748467.
UMP => Uridine. UMP + H2O <=> Uridine + Orthophosphate (R00963, EC 3.1.3.5). Catalysed by 5'/3'-nucleotidase: 112706537, 112749875, 112769021, 112801265.
Uridine => UMP. ATP + Uridine <=> ADP + UMP (R00964, EC 2.7.1.48). Catalysed by uridine kinase: 112697203, 112701779, 112709033, 112719730, 112720100, 112722234, 112722643, 112742592, 112750483, 112755100, 112764571, 112791420, 112802271, 112802724, 112805102.
Uridine => UMP. GTP + Uridine <=> GDP + UMP (R00968, EC 2.7.1.48). Catalysed by uridine kinase: 112697203, 112701779, 112709033, 112719730, 112720100, 112722234, 112722643, 112742592, 112750483, 112755100, 112764571, 112791420, 112802271, 112802724, 112805102.
Uridine => Uracil. Uridine + H2O <=> Uracil + D-Ribose (R01080, EC 3.2.2.3). Catalysed by uridine nucleosidase: 112696676, 112728854, 112754494, 112758701, 112783103.
CMP => Cytidine. CMP + H2O <=> Cytidine + Orthophosphate (R00511, EC 3.1.3.5, 3.1.3.91). Catalysed by 5'/3'-nucleotidase: 112706537, 112749875, 112769021, 112801265; 7-methylguanosine nucleotidase: 112711449, 112779258.
Cytidine => CMP. ATP + Cytidine <=> ADP + CMP (R00513, EC 2.7.1.48). Catalysed by uridine kinase: 112697203, 112701779, 112709033, 112719730, 112720100, 112722234, 112722643, 112742592, 112750483, 112755100, 112764571, 112791420, 112802271, 112802724, 112805102.
CMP <=> CDP. ATP + CMP <=> ADP + CDP (R00512, EC 2.7.4.14). Catalysed by UMP-CMP kinase: 112698278, 112730707, 112737397, 112755237, 112776527, 112789470.
Cytidine => CMP. GTP + Cytidine <=> GDP + CMP (R00517, EC 2.7.1.48). Catalysed by uridine kinase: 112697203, 112701779, 112709033, 112719730, 112720100, 112722234, 112722643, 112742592, 112750483, 112755100, 112764571, 112791420, 112802271, 112802724, 112805102.
Cytidine => Uridine. Cytidine + H2O <=> Uridine + Ammonia (R01878, EC 3.5.4.5). Catalysed by cytidine deaminase: 112732362, 112751344, 112790701, 112802017.
dCTP => dCMP. dCTP + H2O <=> dCMP + Diphosphate (R01668, EC 3.6.1.12). Catalysed by dCTP diphosphatase: 112705749, 112708497, 112709899, 112722548, 112740426, 112766665, 112784070, 112794303.
dCMP => dUMP. dCMP + H2O <=> dUMP + Ammonia (R01663, EC 3.5.4.12). Catalysed by dCMP deaminase: 112722250, 112805317.
dUMP => dUDP. ATP + dUMP <=> ADP + dUDP (R02098, EC 2.7.4.9). Catalysed by dTMP kinase: 112707407, 112727839, 112748796, 112772070.
dUMP => Deoxyuridine. dUMP + H2O <=> Deoxyuridine + Orthophosphate (R02102, EC 3.1.3.5, 3.1.3.89). Catalysed by 5'/3'-nucleotidase: 112706537, 112749875, 112769021, 112801265; 5'-deoxynucleotidase: 112699302, 112723484, 112750494, 112802717.
Deoxyuridine => dUMP. ATP + Deoxyuridine <=> ADP + dUMP (R02099, EC 2.7.1.21). Catalysed by thymidine kinase: 112709665, 112709689, 112709694, 112728978, 112742171, 112751958, 112760802, 112779582, 112796019.
dCMP => Deoxycytidine. dCMP + H2O <=> Deoxycytidine + Orthophosphate (R01664, EC 3.1.3.5, 3.1.3.89). Catalysed by 5'/3'-nucleotidase: 112706537, 112749875, 112769021, 112801265; 5'-deoxynucleotidase: 112699302, 112723484, 112750494, 112802717.
dCMP <=> dCDP. ATP + dCMP <=> ADP + dCDP (R01665, EC 2.7.4.14). Catalysed by UMP-CMP kinase: 112698278, 112730707, 112737397, 112755237, 112776527, 112789470.
Deoxycytidine => Deoxyuridine. Deoxycytidine + H2O <=> Deoxyuridine + Ammonia (R02485, EC 3.5.4.5). Catalysed by cytidine deaminase: 112732362, 112751344, 112790701, 112802017.
dTMP => Thymidine. dTMP + H2O <=> Thymidine + Orthophosphate (R01569, EC 3.1.3.5, 3.1.3.89). Catalysed by 5'/3'-nucleotidase: 112706537, 112749875, 112769021, 112801265; 5'-deoxynucleotidase: 112699302, 112723484, 112750494, 112802717.
Thymidine => dTMP. ATP + Thymidine <=> ADP + dTMP (R01567, EC 2.7.1.21). Catalysed by thymidine kinase: 112709665, 112709689, 112709694, 112728978, 112742171, 112751958, 112760802, 112779582, 112796019.
dTDP => dTMP. dTDP + H2O <=> dTMP + Orthophosphate (R02092, EC 3.6.1.5). Catalysed by apyrase: 112750372, 112801619; apyrase: 112697026, 112697027, 112716873, 112754913, 112754914, 112754915, 112784188.
dTTP => dTDP. dTTP + H2O <=> dTDP + Orthophosphate (R02095, EC 3.6.1.5). Catalysed by apyrase: 112750372, 112801619; apyrase: 112697026, 112697027, 112716873, 112754913, 112754914, 112754915, 112784188.
dTTP => dTMP. dTTP + H2O <=> dTMP + Diphosphate (R11323, EC 3.6.1.9). Catalysed by ectonucleotide pyrophosphatase/phosphodiesterase family member 1/3: 112732364, 112751348, 112790705, 112802013.
Adenosine <=> AMP. ATP + Adenosine <=> ADP + AMP (R00185, EC 2.7.1.20). Catalysed by adenosine kinase: 112728962, 112754060, 112760430.
Xanthine => Xanthosine 5'-phosphate. Xanthosine 5'-phosphate + Diphosphate <=> Xanthine + 5-Phospho-alpha-D-ribose 1-diphosphate (R02142, EC 2.4.2.8). Catalysed by hypoxanthine phosphoribosyltransferase: 112712487, 112779597.
Xanthosine 5'-phosphate => Xanthosine. Xanthosine 5'-phosphate + H2O <=> Xanthosine + Orthophosphate (R02719, EC 3.1.3.5). Catalysed by 5'/3'-nucleotidase: 112706537, 112749875, 112769021, 112801265.
ATP => ADP. ATP + H2O <=> ADP + Orthophosphate (R00086, EC 3.6.1.15, 3.6.1.5). Catalysed by apyrase: 112750372, 112801619; nucleoside-triphosphatase: 112747647, 112800256; apyrase: 112697026, 112697027, 112716873, 112754913, 112754914, 112754915, 112784188.
ATP => AMP. ATP + H2O <=> AMP + Diphosphate (R00087, EC 3.6.1.9). Catalysed by ectonucleotide pyrophosphatase/phosphodiesterase family member 1/3: 112732364, 112751348, 112790705, 112802013.
GTP => GDP. GTP + H2O <=> GDP + Orthophosphate (R00335, EC 3.6.1.5). Catalysed by apyrase: 112750372, 112801619; apyrase: 112697026, 112697027, 112716873, 112754913, 112754914, 112754915, 112784188.
GTP => GMP. GTP + H2O <=> GMP + Diphosphate (R00426, EC 3.6.1.9). Catalysed by ectonucleotide pyrophosphatase/phosphodiesterase family member 1/3: 112732364, 112751348, 112790705, 112802013.
UTP => UDP. UTP + H2O <=> UDP + Orthophosphate (R00159, EC 3.6.1.5). Catalysed by apyrase: 112750372, 112801619; apyrase: 112697026, 112697027, 112716873, 112754913, 112754914, 112754915, 112784188.
UTP => UMP. UTP + H2O <=> UMP + Diphosphate (R00662, EC 3.6.1.9). Catalysed by ectonucleotide pyrophosphatase/phosphodiesterase family member 1/3: 112732364, 112751348, 112790705, 112802013.
CTP => CMP. CTP + H2O <=> CMP + Diphosphate (R00515, EC 3.6.1.9). Catalysed by ectonucleotide pyrophosphatase/phosphodiesterase family member 1/3: 112732364, 112751348, 112790705, 112802013.
CTP => CDP. CTP + H2O <=> CDP + Orthophosphate (R00569, EC 3.6.1.5). Catalysed by apyrase: 112750372, 112801619; apyrase: 112697026, 112697027, 112716873, 112754913, 112754914, 112754915, 112784188.
XTP => Xanthosine 5'-phosphate. XTP + H2O <=> Xanthosine 5'-phosphate + Diphosphate (R02720, EC 3.6.1.66). Catalysed by XTP/dITP diphosphohydrolase: 112720210, 112790471.
dIDP <=> dITP. ATP + dIDP <=> ADP + dITP (R03530, EC 2.7.4.6). Catalysed by nucleoside-diphosphate kinase: 112710223, 112722206, 112732439, 112742529, 112749722, 112749723, 112771712, 112776055, 112790791, 112801417, 112804562.
dITP => 2'-Deoxyinosine 5'-phosphate. dITP + H2O <=> 2'-Deoxyinosine 5'-phosphate + Diphosphate (R03531, EC 3.6.1.66). Catalysed by XTP/dITP diphosphohydrolase: 112720210, 112790471.
2'-Deoxyinosine 5'-phosphate => Deoxyinosine. 2'-Deoxyinosine 5'-phosphate + H2O <=> Deoxyinosine + Orthophosphate (R12958, EC 3.1.3.5, 3.1.3.89). Catalysed by 5'/3'-nucleotidase: 112706537, 112749875, 112769021, 112801265; 5'-deoxynucleotidase: 112699302, 112723484, 112750494, 112802717.
ITP => IDP. ITP + H2O <=> IDP + Orthophosphate (R00719, EC 3.6.1.5). Catalysed by apyrase: 112750372, 112801619; apyrase: 112697026, 112697027, 112716873, 112754913, 112754914, 112754915, 112784188.
IDP <=> ITP. ATP + IDP <=> ADP + ITP (R00722, EC 2.7.4.6). Catalysed by nucleoside-diphosphate kinase: 112710223, 112722206, 112732439, 112742529, 112749722, 112749723, 112771712, 112776055, 112790791, 112801417, 112804562.
IDP => IMP. IDP + H2O <=> IMP + Orthophosphate (R00961, EC 3.6.1.5). Catalysed by apyrase: 112750372, 112801619; apyrase: 112697026, 112697027, 112716873, 112754913, 112754914, 112754915, 112784188.
dAMP <=> dADP. ATP + dAMP <=> ADP + dADP (R01547, EC 2.7.4.3). Catalysed by adenylate kinase: 112696492, 112697220, 112708170, 112722222, 112727303, 112737418, 112737948, 112742410, 112755118, 112759071, 112772230, 112789491, 112790092, 112804995; adenylate kinase: 112702599, 112738531, 112764803.
dAMP => Deoxyadenosine. dAMP + H2O <=> Deoxyadenosine + Orthophosphate (R02088, EC 3.1.3.5, 3.1.3.89). Catalysed by 5'/3'-nucleotidase: 112706537, 112749875, 112769021, 112801265; 5'-deoxynucleotidase: 112699302, 112723484, 112750494, 112802717.
Deoxyadenosine => Deoxyinosine. Deoxyadenosine + H2O <=> Deoxyinosine + Ammonia (R02556, EC 3.5.4.4). Catalysed by adenosine deaminase: 112702652, 112723264.

Modules complete in this genome:
Adenine ribonucleotide biosynthesis, IMP => ADP,ATP (M00049)
Guanine ribonucleotide biosynthesis, IMP => GDP,GTP (M00050)
Pyrimidine ribonucleotide biosynthesis, UMP => UDP/UTP,CDP/CTP (M00052)
Deoxyribonucleotide biosynthesis, ADP/GDP/CDP/UDP => dATP/dGTP/dCTP/dUTP (M00053)
Pyrimidine deoxyribonucleotide biosynthesis, UDP => dTTP (M00938)
